Arachidonic acid metabolism in Roseburia hominis (strain DSM 16839 / NCIMB 14029 / A2-183)
Subsystem of Path2Models BMID000000140592, a genome-scale metabolic model of Roseburia hominis (strain DSM 16839 / NCIMB 14029 / A2-183). It holds 3 reactions and 3 genes.
The model assigns no subsystems; reactions are grouped by the KEGG pathway of their KEGG reaction, so a group may be only a fragment of its pathway. Arrows are two-way because the pipeline did not curate directions.

1. Glutathione: 15-HPETE oxidoreductase (MNXR17089_i), EC 1.11.1.9
   15(S)-HPETE(1-) + 2 glutathione ⇌ glutathione disulfide(2-) + H2O + 15(S)-HETE(1-)  (intracellular)
   Genes: RHOM_RS16830 [RHOM_02130] or RHOM_RS18280 [RHOM_02145]
   KEGG R07035

2. Glutathione: 5-HPETE oxidoreductase (MNXR60350_i), EC 1.11.1.9
   2 glutathione + 5(S)-HPTE ⇌ glutathione disulfide(2-) + H2O + 5-hydroxy-6E,8Z,11Z,14Z-icosatetraenoate  (intracellular)
   Genes: RHOM_RS16830 [RHOM_02130] or RHOM_RS18280 [RHOM_02145]
   KEGG R07034

3. R05055 (MNXR3343_i), EC 2.3.2.-, 2.3.2.2, 3.4.13.19, 3.4.14.6
   H2O + leukotriene D4 ⇌ leukotriene E4(1-) + glycine  (intracellular)
   Genes: MetaCyc_GHYQ_824_MONOMER
   KEGG R05055